# Peptidoglycan biosynthesis - Pseudomonas sp. SXM-1
KEGG pathway pssx00550
Organism: Pseudomonas sp. SXM-1 (Prokaryotes > Bacteria > other Gammaproteobacteria > Pseudomonas)
Projected from a reference pathway through KEGG orthologs, so not all of it need apply to this organism.
Only part of this genome's gene assignments is listed here.
Class: Metabolism > Glycan biosynthesis and metabolism

## Reactions
  UDP-N-acetyl-alpha-D-glucosamine => UDP-N-acetyl-3-(1-carboxyvinyl)-D-glucosamine. Phosphoenolpyruvate + UDP-N-acetyl-alpha-D-glucosamine <=> UDP-N-acetyl-3-(1-carboxyvinyl)-D-glucosamine + Orthophosphate (R00660, EC 2.5.1.7). Catalysed by UDP-N-acetylglucosamine 1-carboxyvinyltransferase: murA (DCC84_28745).
  UDP-N-acetyl-3-(1-carboxyvinyl)-D-glucosamine => UDP-N-acetylmuramate. UDP-N-acetylmuramate + NAD+ <=> UDP-N-acetyl-3-(1-carboxyvinyl)-D-glucosamine + NADH + H+ (R03191, EC 1.3.1.98). Catalysed by UDP-N-acetylmuramate dehydrogenase: murB (DCC84_25650).
  UDP-N-acetylmuramate => UDP-N-acetylmuramoyl-L-alanine. ATP + UDP-N-acetylmuramate + L-Alanine <=> ADP + Orthophosphate + UDP-N-acetylmuramoyl-L-alanine (R03193, EC 6.3.2.8). Catalysed by UDP-N-acetylmuramate--alanine ligase: murC (DCC84_28475).
  UDP-N-acetylmuramoyl-L-alanine => UDP-N-acetylmuramoyl-L-alanyl-D-glutamate. ATP + UDP-N-acetylmuramoyl-L-alanine + D-Glutamate <=> ADP + Orthophosphate + UDP-N-acetylmuramoyl-L-alanyl-D-glutamate (R02783, EC 6.3.2.9). Catalysed by UDP-N-acetylmuramoylalanine--D-glutamate ligase: DCC84_28490.
  MurAc(oyl-L-Ala-D-gamma-Glu-L-Lys-D-Ala-D-Ala)-diphospho-undecaprenol => Undecaprenyl-diphospho-N-acetylmuramoyl-(N-acetylglucosamine)-L-alanyl-gamma-D-glutamyl-L-lysyl-D-alanyl-D-alanine. MurAc(oyl-L-Ala-D-gamma-Glu-L-Lys-D-Ala-D-Ala)-diphospho-undecaprenol + UDP-N-acetyl-alpha-D-glucosamine <=> Undecaprenyl-diphospho-N-acetylmuramoyl-(N-acetylglucosamine)-L-alanyl-gamma-D-glutamyl-L-lysyl-D-alanyl-D-alanine + UDP (R05662, EC 2.4.1.227). Catalysed by UDP-N-acetylglucosamine--N-acetylmuramyl-(pentapeptide) pyrophosphoryl-undecaprenol N-acetylglucosamine transferase: murG (DCC84_28480).
  Undecaprenyl-diphospho-N-acetylmuramoyl-L-alanyl-D-glutamyl-meso-2,6-diaminopimeloyl-D-alanyl-D-alanine => Undecaprenyl-diphospho-N-acetylmuramoyl-(N-acetylglucosamine)-L-alanyl-D-glutamyl-meso-2,6-diaminopimeloyl-D-alanyl-D-alanine. Undecaprenyl-diphospho-N-acetylmuramoyl-L-alanyl-D-glutamyl-meso-2,6-diaminopimeloyl-D-alanyl-D-alanine + UDP-N-acetyl-alpha-D-glucosamine <=> Undecaprenyl-diphospho-N-acetylmuramoyl-(N-acetylglucosamine)-L-alanyl-D-glutamyl-meso-2,6-diaminopimeloyl-D-alanyl-D-alanine + UDP (R05032, EC 2.4.1.227). Catalysed by UDP-N-acetylglucosamine--N-acetylmuramyl-(pentapeptide) pyrophosphoryl-undecaprenol N-acetylglucosamine transferase: murG.
  UDP-N-acetyl-3-(1-carboxyvinyl)-D-glucosamine => UDP-N-acetylmuramate. UDP-N-acetylmuramate + NADP+ <=> UDP-N-acetyl-3-(1-carboxyvinyl)-D-glucosamine + NADPH + H+ (R03192, EC 1.3.1.98). Catalysed by UDP-N-acetylmuramate dehydrogenase: murB.
  trans,trans-Farnesyl diphosphate => di-trans,poly-cis-Undecaprenyl diphosphate. trans,trans-Farnesyl diphosphate + 8 Isopentenyl diphosphate <=> di-trans,poly-cis-Undecaprenyl diphosphate + 8 Diphosphate (R06447, EC 2.5.1.31). Catalysed by undecaprenyl diphosphate synthase: uppS (DCC84_06260).

## Other genes on the map
  ftsW (DCC84_28485): peptidoglycan glycosyltransferase [K03588; EC 2.4.99.28]
  mtgA (DCC84_31960): peptidoglycan glycosyltransferase [K03814; EC 2.4.99.28]
  mrcB (DCC84_04260): penicillin-binding protein 1B [K05365; EC 2.4.99.28, 3.4.16.4]
  pbpC (DCC84_33730): penicillin-binding protein 1C [K05367; EC 2.4.99.28]
  mrdA (DCC84_23450): penicillin-binding protein 2 [K05515; EC 3.4.16.4]
  mrdA (DCC84_29985): penicillin-binding protein 2 [K05515; EC 3.4.16.4]
  rodA (DCC84_29980): peptidoglycan glycosyltransferase [K05837; EC 2.4.99.28]
